One subsystem of 1314.999 (emmamglass/PATHGENN), a genome-scale metabolic model of Streptococcus pyogenes: 27 reactions and 33 genes.
The model file names no subsystems; reactions are grouped by the subsystem or pathway that their identifiers have in BiGG, VMH, KEGG or MetaCyc, so a group may be only a fragment of its pathway.
The model names genes by KEGG entries, such as myl:C3E77_01360. These are probably homologs, not this organism's own genes.

- ATP + ALPHA-D-GLUCOSE <-> ADP + 6-O-phosphonato-alpha-D-glucopyranose + H+ in the cytosol. ATP:alpha-D-glucose 6-phosphotransferase (EC 2.7.1.1, 2.7.1.2), encoded by myl:C3E77_01360 or fmo:C4N19_01680 or spy:SPy_1529 or pand:DRB87_05290 or ljo:LJ_0195.
- 6-O-phosphonato-alpha-D-glucopyranose <-> 6-O-phosphonato-beta-D-fructofuranose in the cytosol. RXN-6182 (EC 5.3.1.9), encoded by stz:SPYALAB49_000221 or eri:EEI45_01100.
- 1,6-di-O-phosphonato-beta-D-fructofuranose + H2O <-> Phosphate + 6-O-phosphonato-beta-D-fructofuranose in the cytosol. D-fructose 1,6-diphosphatase (EC 3.1.3.11), encoded by sdq:SDSE167_0720.
- ATP + 6-O-phosphonato-beta-D-fructofuranose <-> ADP + H+ + 1,6-di-O-phosphonato-beta-D-fructofuranose in the cytosol. 6-phosphofructokinase (EC 2.7.1.11), encoded by spy:SPy_1283.
- 1,6-di-O-phosphonato-beta-D-fructofuranose <-> Glycerone-phosphate + Glyceraldehyde3-phosphate in the cytosol. 1,6-Diphosphofructose aldolase (EC 4.1.2.13), encoded by spy:SPy_1889.
- Glyceraldehyde3-phosphate <-> Glycerone-phosphate in the cytosol. Triosephosphate Isomerase (EC 5.3.1.1), encoded by spy:SPy_0613.
- H2O + NADP + Glyceraldehyde3-phosphate <-> NADPH + 2 H+ + 3-Phosphoglycerate in the cytosol. D-glyceraldehyde 3-phosphate:NADP+ oxidoreductase (EC 1.2.1.9), encoded by spf:SpyM50741.
- 3-Phosphoglycerate <-> 2-Phospho-D-glycerate in the cytosol. 2-Phospho-D-glycerate 2,3-phosphomutase (EC 5.4.2.1, 5.4.2.11, 5.4.2.12), encoded by spy:SPy_1429.
- 2-Phospho-D-glycerate <-> H2O + Phosphoenolpyruvate in the cytosol. 14-3-2-protein (EC 4.2.1.11), encoded by spy:SPy_0731.
- ADP + Phosphoenolpyruvate + H+ <-> ATP + Pyruvate in the cytosol. ATP:pyruvate 2-O-phosphotransferase (EC 2.7.1.40), encoded by spy:SPy_1282.
- L-Lactate + NAD <-> NADH + Pyruvate + H+ in the cytosol. (S)-Lactate:NAD+ oxidoreductase (EC 1.1.1.27), encoded by spy:SPy_1151.
- Pyruvate + TPP + H+ -> 2-Hydroxyethyl-ThPP + CO2 in the cytosol. pyruvate dehydrogenase E1 component alpha subunit (EC 1.2.4.1, 2.2.1.6, 4.1.1.1), encoded by sds:SDEG_1249 or spm:spyM18_1009.
- Lipoamide + 2-Hydroxyethyl-ThPP <-> TPP + S-Acetyldihydrolipoamide in the cytosol. 2-(alpha-Hydroxyethyl)thiamine diphosphate:lipoamide (EC 1.2.4.1), encoded by sds:SDEG_1249 or spm:spyM18_1009.
- Acetyl-CoA + Dihydrolipoamide <-> CoA + S-Acetyldihydrolipoamide in the cytosol. DIHYDLIPACETRANS-RXN (EC 2.3.1.12), encoded by sda:GGS_1131.
- ATP + 3-Phosphoglycerate <-> ADP + 1,3-Bisphospho-D-glycerate in the cytosol. 3-PGK (EC 2.7.2.3), encoded by spy:SPy_1881 or dsd:GD606_04755.
- NAD + Phosphate + Glyceraldehyde3-phosphate <-> 1,3-Bisphospho-D-glycerate + NADH + H+ in the cytosol. 3-phosphoglyceraldehyde dehydrogenase (EC 1.2.1.12, 1.2.1.59), encoded by spy:SPy_0274.
- Ethanol + NAD <-> Acetaldehyde + NADH + H+ in the cytosol. ALCOHOL-DEHYDROG-RXN (EC 1.1.1.1, 1.1.1.71), encoded by std:SPPN_10495 or cac:CA_C3375 or sph:MGAS10270_Spy0043 or spa:M6_Spy0088.
- Glucose-1-phosphate <-> D-glucose-6-phosphate in the cytosol. Phosphoglucomutase (EC 5.4.2.2, 5.4.2.5), encoded by salx:SALLE_v1c03860 or spi:MGAS10750_Spy1087.
- D-glucose-6-phosphate <-> beta-D-Glucose 6-phosphate in the cytosol. Glucose-6-Phosphate Isomerase (EC 5.1.3.15, 5.3.1.9), encoded by stz:SPYALAB49_000221 or eri:EEI45_01100.
- beta-D-Glucose + ATP <-> beta-D-Glucose 6-phosphate + ADP + H+ in the cytosol. Glucokinase (EC 2.7.1.1, 2.7.1.2), encoded by myl:C3E77_01360 or fmo:C4N19_01680 or spy:SPy_1529 or pand:DRB87_05290 or ljo:LJ_0195.
- beta-D-Glucose 6-phosphate <-> D-fructose-6-phosphate in the cytosol. Glucose-6-Phosphate Isomerase (EC 5.3.1.9), encoded by stz:SPYALAB49_000221 or eri:EEI45_01100.
- Salicin-6P + H2O <-> Saligenin + beta-D-Glucose 6-phosphate in the cytosol. Salicin 6-phosphate glucohydrolase (EC 3.2.1.86), encoded by spj:MGAS2096_Spy0489 or spm:spyM18_1338.
- Arbutin-6P + H2O <-> Quinol + beta-D-Glucose 6-phosphate in the cytosol. Arbutin 6-phosphate glucohydrolase (EC 3.2.1.86), encoded by spj:MGAS2096_Spy0489 or spm:spyM18_1338.
- D-Glucose <-> beta-D-Glucose in the cytosol. Aldose 1-epimerase (EC 5.1.3.3), encoded by ssv:SSU98_0443.
- Dihydrolipoamide-E + NAD <-> Enzyme N6-(lipoyl)lysine + NADH + H+ in the cytosol. Enzyme N6-(Dihydrolipoyl)Lysine:Nad+ Oxidoreductase; Dihydrolipoyl Dehydrogenase (EC 1.8.1.4), encoded by sds:SDEG_1246.
- Ursin + Protein N-pros-phosphohistidine <-> Arbutin-6P + Protein histidine in the cytosol. Protein-N(pai)-phosphohistidine:sugar N(pai)-phosphotransferase (EC 2.7.1.69), encoded by slq:M495_02255.
- Salicin + Protein N-pros-phosphohistidine <-> Salicin-6P + Protein histidine in the cytosol. Protein-N(pai)-phosphohistidine:sugar N(pai)-phosphotransferase (EC 2.7.1.69), encoded by slq:M495_02255.

Genes: myl:C3E77_01360, fmo:C4N19_01680, spy:SPy_1529, pand:DRB87_05290, ljo:LJ_0195, std:SPPN_10495, cac:CA_C3375, sph:MGAS10270_Spy0043, spa:M6_Spy0088, spy:SPy_1429, sdq:SDSE167_0720, spy:SPy_1283, spf:SpyM50741, spy:SPy_0274, salx:SALLE_v1c03860, spi:MGAS10750_Spy1087, stz:SPYALAB49_000221, eri:EEI45_01100, ssv:SSU98_0443, spy:SPy_1151, sds:SDEG_1249, spm:spyM18_1009, spy:SPy_0731, spj:MGAS2096_Spy0489, spm:spyM18_1338, sds:SDEG_1246, spy:SPy_1881, dsd:GD606_04755, spy:SPy_1282, spy:SPy_1889, spy:SPy_0613, sda:GGS_1131, slq:M495_02255

Subsystem: Glycolysis / Gluconeogenesis